Pathway: Alanine, aspartate and glutamate metabolism - Paenibacillus sp. FSL R7-0273
KEGG pathway paea00250
Organism: Paenibacillus sp. FSL R7-0273 (Prokaryotes > Bacteria > Bacilli > Paenibacillus)
Projected from a reference pathway through KEGG orthologs, so not all of it need apply to this organism.
Class: Metabolism > Amino acid metabolism

Reactions
L-Glutamate <=> Ammonia + 2-Oxoglutarate. L-Glutamate + NADP+ + H2O <=> 2-Oxoglutarate + Ammonia + NADPH + H+ (R00248, EC 1.4.1.13, 1.4.1.4). Catalysed by glutamate dehydrogenase (NADP+): R70723_14320; glutamate synthase (NADPH) large chain: R70723_04775; glutamate synthase (NADPH) small chain: R70723_01535, R70723_18080.
L-Glutamine + 2-Oxoglutarate => L-Glutamate. 2 L-Glutamate + NADP+ <=> L-Glutamine + 2-Oxoglutarate + NADPH + H+ (R00114, EC 1.4.1.13). Catalysed by glutamate synthase (NADPH) large chain: R70723_04775; glutamate synthase (NADPH) small chain: R70723_01535, R70723_18080.
L-Glutamate => L-Glutamine. ATP + L-Glutamate + Ammonia <=> ADP + Orthophosphate + L-Glutamine (R00253, EC 6.3.1.2). Catalysed by glutamine synthetase: R70723_09590, R70723_18320.
L-Glutamine => Ammonia + L-Glutamate. L-Glutamine + H2O <=> L-Glutamate + Ammonia (R00256, EC 3.5.1.2, 6.3.5.5). Catalysed by carbamoyl-phosphate synthase large subunit: R70723_24420; phosphoribosylformylglycinamidine synthase subunit PurQ / glutaminase: R70723_03005.
L-Glutamine => Carbamoyl phosphate. 2 ATP + L-Glutamine + HCO3- + H2O <=> 2 ADP + Orthophosphate + L-Glutamate + Carbamoyl phosphate (R00575, EC 6.3.5.5). Catalysed by carbamoyl-phosphate synthase large subunit: R70723_24420.
2-Oxoglutaramate => 2-Oxoglutarate. 2-Oxoglutaramate + H2O <=> 2-Oxoglutarate + Ammonia (R00269, EC 3.5.1.3). Catalysed by omega-amidase: R70723_02480.
L-Glutamine => D-Glucosamine 6-phosphate. L-Glutamine + D-Fructose 6-phosphate <=> L-Glutamate + D-Glucosamine 6-phosphate (R00768, EC 2.6.1.16). Catalysed by glutamine---fructose-6-phosphate transaminase (isomerizing): R70723_29150.
L-Glutamine => 5-Phosphoribosylamine. 5-Phosphoribosylamine + Diphosphate + L-Glutamate <=> L-Glutamine + 5-Phospho-alpha-D-ribose 1-diphosphate + H2O (R01072, EC 2.4.2.14). Catalysed by amidophosphoribosyltransferase: R70723_03015.
Pyruvate => L-Alanine. L-Alanine + NAD+ + H2O <=> Pyruvate + Ammonia + NADH + H+ (R00396, EC 1.4.1.1). Catalysed by alanine dehydrogenase: R70723_01260, R70723_05700.
L-Alanine => Pyruvate. L-Alanine + Glyoxylate <=> Pyruvate + Glycine (R00369, EC 2.6.1.44). Catalysed by alanine-glyoxylate transaminase / (R)-3-amino-2-methylpropionate-pyruvate transaminase: R70723_02230.
2-Oxosuccinamate => Oxaloacetate. 2-Oxosuccinamate + H2O <=> Oxaloacetate + Ammonia (R00348, EC 3.5.1.3). Catalysed by omega-amidase: R70723_02480.
L-Aspartate => Oxaloacetate. L-Aspartate + H2O + Oxygen <=> Oxaloacetate + Ammonia + Hydrogen peroxide (R00357, EC 1.4.3.16). Catalysed by L-aspartate oxidase: R70723_00305.
L-Asparagine => L-Aspartate. L-Asparagine + H2O <=> L-Aspartate + Ammonia (R00485, EC 3.5.1.1). Catalysed by L-asparaginase: R70723_20540.
L-Aspartate => Fumarate. L-Aspartate <=> Fumarate + Ammonia (R00490, EC 4.3.1.1). Catalysed by aspartate ammonia-lyase: R70723_15815.
L-Aspartate <=> L-Asparagine. ATP + L-Aspartate + L-Glutamine + H2O <=> AMP + Diphosphate + L-Asparagine + L-Glutamate (R00578, EC 6.3.5.4). Catalysed by asparagine synthase (glutamine-hydrolysing): R70723_03590, R70723_26400.
L-Aspartate => N6-(1,2-Dicarboxyethyl)-AMP. GTP + IMP + L-Aspartate <=> GDP + Orthophosphate + N6-(1,2-Dicarboxyethyl)-AMP (R01135, EC 6.3.4.4). Catalysed by adenylosuccinate synthase: R70723_32390.
N6-(1,2-Dicarboxyethyl)-AMP => Fumarate. N6-(1,2-Dicarboxyethyl)-AMP <=> Fumarate + AMP (R01083, EC 4.3.2.2). Catalysed by adenylosuccinate lyase: R70723_02990.
L-Aspartate => N-Carbamoyl-L-aspartate. Carbamoyl phosphate + L-Aspartate <=> Orthophosphate + N-Carbamoyl-L-aspartate (R01397, EC 2.1.3.2). Catalysed by aspartate carbamoyltransferase catalytic subunit: R70723_24435.
L-Aspartate => N-(L-Arginino)succinate. ATP + L-Citrulline + L-Aspartate <=> AMP + Diphosphate + N-(L-Arginino)succinate (R01954, EC 6.3.4.5). Catalysed by argininosuccinate synthase: R70723_30225.
N-(L-Arginino)succinate => Fumarate. N-(L-Arginino)succinate <=> Fumarate + L-Arginine (R01086, EC 4.3.2.1). Catalysed by argininosuccinate lyase: R70723_30220.
